Porphyrin and chlorophyll metabolism in an organism or community that the file does not name
Subsystem of metabat1.59-curated (gzampieri/syntrophy), a genome-scale metabolic model of an organism or community that the file does not name. It holds 34 reactions and 22 genes.
The model file names no subsystems; reactions are grouped by the subsystem or pathway that their identifiers have in BiGG, VMH, KEGG or MetaCyc, so a group may be only a fragment of its pathway.

1. 5-aminolevulinate hydro-lyase (adding 5-aminolevulinate and cyclizing; porphobilinogen-forming) (rxn00029_c0), EC 4.2.1.24
   2 5-Aminolevulinate => H+ + 2 H2O + Porphobilinogen  (cytosol)
   Genes: metabat1_59__contig889_1409

2. porphobilinogen:(4-[2-carboxyethyl]-3-[carboxymethyl]pyrrol-2-yl)methyltransferase (hydrolysing) (rxn00060_c0), EC 2.5.1.61, 4.3.1.8
   H2O + 4 Porphobilinogen => 4 NH3 + Hydroxymethylbilane  (cytosol)
   Genes: metabat1_59__contig889_1282

3. Hydroxymethylbilane hydro-lyase(cyclizing) (rxn02264_c0), EC 4.2.1.75
   Hydroxymethylbilane <=> H2O + UroporphyrinogenIII  (cytosol)
   Genes: metabat1_59__contig889_123

4. S-Adenosyl-L-methionine:uroporphyrin-III C-methyltransferase (rxn02287_c0), EC 2.1.1.107
   2 S-Adenosyl-L-methionine + UroporphyrinogenIII <=> H+ + 2 S-Adenosyl-homocysteine + Precorrin 2  (cytosol)
   Genes: metabat1_59__contig889_122

5. S-Adenosyl-L-methionine:precorrin-4 C20-methyltransferase (rxn02775_c0), EC 2.1.1.130
   S-Adenosyl-L-methionine + Precorrin 2 <=> H+ + S-Adenosyl-homocysteine + Precorrin 3A  (cytosol)
   Genes: metabat1_59__contig889_831

6. S-Adenosyl-L-methionine:1-precorrin-6Y C5,15-methyltransferase (C-12-decarboxylating) (rxn03491_c0), EC 2.1.1.132
   2 S-Adenosyl-L-methionine + Precorrin 6B <=> CO2 + 2 H+ + 2 S-Adenosyl-homocysteine + Precorrin 8  (cytosol)
   Genes: metabat1_59__contig889_665

7. S-Adenosyl-L-methionine:precorrin-3B C17-methyltransferase (rxn03513_c0), EC 2.1.1.131
   S-Adenosyl-L-methionine + Precorrin 3B <=> 2 H+ + S-Adenosyl-homocysteine + Precorrin 4  (cytosol)
   Genes: metabat1_59__contig889_778

8. S-adenosyl-L-methionine:precorrin-4 C11 methyltransferase (rxn03514_c0), EC 2.1.1.133
   S-Adenosyl-L-methionine + Precorrin 4 <=> H+ + S-Adenosyl-homocysteine + Precorrin 5  (cytosol)
   Genes: metabat1_59__contig889_1562

9. Precorrin 5 <=> Precorrin 6X (rxn03534_c0), EC 2.1.1.152
   2 H+ + S-Adenosyl-homocysteine + Acetate + Precorrin 6A => H2O + S-Adenosyl-L-methionine + Precorrin 5  (cytosol)

10. precorrin-3B C17-methyltransferase (rxn04047_c0), EC 2.1.1.131
   S-Adenosyl-L-methionine + Cobalt-precorrin 3 <=> S-Adenosyl-homocysteine + Cobalt-precorrin 4  (cytosol)
   Genes: metabat1_59__contig889_778

11. S-adenosyl-L-methionine:cobalt-precorrin-5B (C1)-methyltransferase (rxn07587_c0), EC 2.1.1.195
   S-Adenosyl-L-methionine + Cobalt-precorrin 5B <=> S-Adenosyl-homocysteine + Cobalt-precorrin 6  (cytosol)
   Genes: metabat1_59__contig889_1344

12. precorrin-6A reductase (rxn04050_c0), EC 1.3.1.54
   H+ + NADPH + Cobalt-precorrin 6 <=> NADP + Cobalt-precorrin 6B  (cytosol)
   Genes: metabat1_59__contig889_1165

13. rxn07588 (rxn07588_c0), EC 2.1.1.132
   S-Adenosyl-L-methionine + Cobalt-precorrin 6B => CO2 + S-Adenosyl-homocysteine + Cobalt-precorrin 7  (cytosol)
   Genes: metabat1_59__contig889_665

14. S-adenosyl-L-methionine:precorrin-7 C15-methyltransferase (C-12-decarboxylating) (rxn07589_c0), EC 2.1.1.196
   S-Adenosyl-L-methionine + Cobalt-precorrin 7 => H+ + S-Adenosyl-homocysteine + Cobalt-precorrin 8  (cytosol)
   Genes: metabat1_59__contig889_143

15. precorrin-8X methylmutase (rxn04052_c0), EC 5.4.99.61, 5.4.1.2
   Cobalt-precorrin 8 => Cobyrinate  (cytosol)
   Genes: metabat1_59__contig889_58

16. cobyrinate:L-glutamine amido-ligase (ADP-forming) (rxn06979_c0), EC 6.3.5.11
   2 H2O + 2 ATP + 2 L-Glutamine + Cobyrinate => 2 H+ + 2 ADP + 2 Phosphate + 2 L-Glutamate + Cob(II)yrinate diamide  (cytosol)
   Genes: metabat1_59__contig889_725

17. L-Glutamate:tRNA(Glu) ligase (AMP-forming) (rxn06937_c0), EC 6.1.1.17
   ATP + L-Glutamate + tRNA-Glu => H+ + AMP + PPi + L-Glutamyl-tRNA-Glu  (cytosol)
   Genes: metabat1_59__contig889_217

18. L-glutamate-semialdehyde: NADP+ oxidoreductase(L-glutamyl-tRNA(Glu)-forming) (rxn06591_c0), EC 1.2.1.70
   H+ + NADPH + L-Glutamyl-tRNA-Glu => NADP + L-Glutamate1-semialdehyde + tRNA-Glu  (cytosol)
   Genes: metabat1_59__contig889_1155

19. (S)-4-Amino-5-oxopentanoate 4,5-aminomutase (rxn01629_c0), EC 5.4.3.8
   5-Aminolevulinate <=> L-Glutamate1-semialdehyde  (cytosol)
   Genes: metabat1_59__contig889_57

20. hydrogenobyrinic-acid-a,c-diamide:cobalt cobalt-ligase (ADP-forming) (rxn03542_c0), EC 6.6.1.2
   H2O + ATP + Co2+ + Hydrogenobyrinate diamide <=> 5 H+ + ADP + Phosphate + Cob(II)yrinate diamide  (cytosol)
   Genes: metabat1_59__contig889_1704 or metabat1_59__contig889_48 or metabat1_59__contig889_814

21. cob(II)yrinic acid-a,c-diamide:FMN oxidoreductase (rxn11650_c0), EC 1.16.8.1
   2 Cob(II)yrinate diamide + FMNH2 <=> 3 H+ + FMN + 2 Cob(I)yrinate diamide  (cytosol)

22. ATP:cob(I)yrinic acid-a,c-diamide Cobeta-adenosyltransferase (rxn03535_c0), EC 2.5.1.17
   ATP + Cob(I)yrinate diamide <=> Adenosyl cobyrinate diamide + Triphosphate  (cytosol)

23. adenosylcobyric acid synthase (glutamine-hydrolysing) (rxn03540_c0), EC 6.3.5.10
   4 H2O + 4 ATP + 4 L-Glutamine + Adenosyl cobyrinate diamide => 4 H+ + 4 ADP + 4 Phosphate + 4 L-Glutamate + Adenosylcobyric acid  (cytosol)
   Genes: metabat1_59__contig889_1364

24. adenosylcobyric acid:(R)-1-aminopropan-2-yl phosphate ligase (rxn04384_c0), EC 6.3.1.10
   ATP + Adenosylcobyric acid + (R)-1-Aminopropan-2-yl phosphate => H+ + ADP + Phosphate + Adenosyl cobinamide phosphate  (cytosol)

25. Adenosyl cobinamide phosphate guanyltransferase (rxn03537_c0), EC 2.7.7.62
   GTP + Adenosyl cobinamide phosphate <=> PPi + Adenosylcobinamide-GDP  (cytosol)

26. cobalt-precorrin-4 methyltransferase (rxn04048_c0), EC 2.1.1.133
   S-Adenosyl-L-methionine + Cobalt-precorrin 4 => H+ + S-Adenosyl-homocysteine + Cobalt-precorrin 5  (cytosol)
   Genes: metabat1_59__contig889_1562

27. cobalt-precorrin 5A acylhydrolase (rxn07586_c0), EC 3.7.1.12
   H2O + Cobalt-precorrin 5 <=> H+ + Acetaldehyde + Cobalt-precorrin 5B  (cytosol)

28. Precorrin 8X 11,12-methylmutase (rxn03512_c0), EC 5.4.99.61, 5.4.1.2
   3 H+ + Precorrin 8 <=> Hydrogenobyrinate  (cytosol)
   Genes: metabat1_59__contig889_58

29. rxn06887 (rxn06887_c0), EC 6.3.5.9
   2 H2O + 2 ATP + 2 L-Glutamine + Hydrogenobyrinate => 2 H+ + 2 ADP + 2 Phosphate + 2 L-Glutamate + Hydrogenobyrinate diamide  (cytosol)
   Genes: metabat1_59__contig889_725

30. precorrin-3A,NADH:oxygen oxidoreductase (20-hydroxylating) (rxn03532_c0), EC 1.14.13.83
   2 H+ + NADH + Precorrin 3A + O2 => H2O + NAD + Precorrin 3B  (cytosol)

31. Cobaltochelatase (rxn04045_c0), EC 4.99.1.3
   Precorrin 2 + Co2+ => 3 H+ + Cobalt-precorrin 2  (cytosol)
   Genes: metabat1_59__contig889_784

32. S-Adenosyl-L-methionine:uroporphyrin-III C-methyltransferase (rxn02774_c0), EC 1.3.1.76
   NAD + Precorrin 2 => 2 H+ + NADH + Sirohydrochlorin  (cytosol)

33. precorrin-6Y:NADP+ oxidoreductase (rxn03492_c0), EC 1.3.1.54
   NADP + Precorrin 6B <=> H+ + NADPH + Precorrin 6A  (cytosol)
   Genes: metabat1_59__contig889_1165

34. L-threonine-O-3-phosphate carboxy-lyase (rxn04385_c0), EC 4.1.1.81
   H+ + L-Threonine phosphate => CO2 + (R)-1-Aminopropan-2-yl phosphate  (cytosol)
   Genes: metabat1_59__contig889_584

Genes: metabat1_59__contig889_1409, metabat1_59__contig889_1282, metabat1_59__contig889_57, metabat1_59__contig889_123, metabat1_59__contig889_122, metabat1_59__contig889_831, metabat1_59__contig889_665, metabat1_59__contig889_1165, metabat1_59__contig889_58, metabat1_59__contig889_778, metabat1_59__contig889_1562, metabat1_59__contig889_1364, metabat1_59__contig889_1704, metabat1_59__contig889_48, metabat1_59__contig889_814, metabat1_59__contig889_784, metabat1_59__contig889_584, metabat1_59__contig889_1155, metabat1_59__contig889_725, metabat1_59__contig889_217, metabat1_59__contig889_1344, metabat1_59__contig889_143